Unassigned in Bacteroides vulgatus ERR1022458
Subsystem of AGORA2 Bacteroides vulgatus ERR1022458, a genome-scale metabolic model of Bacteroides vulgatus ERR1022458, version 2.01. It holds 4 reactions and 8 genes.

1. Oxaloacetate Decarboxylase (OAADC), EC 1.1.1.38, 1.1.1.40, 4.1.1.-, 4.1.1.3
   proton + Oxaloacetate => Carbon dioxide + Pyruvate  (cytosol)
   Genes: ERR1022458.contigs.RAST.CDS.1034 or (ERR1022458.contigs.RAST.CDS.1035 or ERR1022458.contigs.RAST.CDS.3041) or ERR1022458.contigs.RAST.CDS.1036

2. ATP:(R)-Glycerate 3-Phosphotransferase Ec:2.7.1.31 (r0339)
   ATP + D-glycerate => 3-Phospho-D-glycerate + ADP + proton  (cytosol)
   Genes: ERR1022458.contigs.RAST.CDS.2112 or ERR1022458.contigs.RAST.CDS.52 or ERR1022458.contigs.RAST.CDS.1587

3. Isocitrate:NADP+ Oxidoreductase (Decarboxylating) Ec:1.1.1.42 (r0422)
   Isocitrate + Nicotinamide adenine dinucleotide phosphate <=> oxalatosuccinate(3-) + proton + Nicotinamide adenine dinucleotide phosphate - reduced  (cytosol)
   Genes: ERR1022458.contigs.RAST.CDS.1018

4. Oxalosuccinate:NADP+ Oxidoreductase (Decarboxylating) Ec:1.1.1.42 (r0082)
   oxalatosuccinate(3-) + proton => 2-Oxoglutarate + Carbon dioxide  (cytosol)
   Genes: ERR1022458.contigs.RAST.CDS.1018